Stickland Reaction in an organism or community that the file does not name
Subsystem of YH_bin_16_pep (JianfengLiu1/Biohydrogen_GEMs_iMeta), a genome-scale metabolic model of an organism or community that the file does not name. It holds 4 reactions and 6 genes.
The model file names no subsystems; reactions are grouped by the subsystem or pathway that their identifiers have in BiGG, VMH, KEGG or MetaCyc, so a group may be only a fragment of its pathway.

- Glycine betaine + Phosphate + Reduced thioredoxin + H+ → Acetyl phosphate + H2O + Trimethylamine + Oxidized thioredoxin in the cytosol. SR5, encoded by (YH_bin_16_GM000268 and YH_bin_16_GM001534) or (YH_bin_16_GM000269 and YH_bin_16_GM001535).
- 3-Methyl-2-oxobutanoate + CoA + Oxidized ferredoxin → CO2 + Reduced ferredoxin + H+ + Isobutyryl-CoA in the cytosol. VOR2bE, encoded by YH_bin_16_GM000260.
- Isobutyryl-CoA + Phosphate → CoA + Isobutanoylphosphate in the cytosol. PIBT, encoded by YH_bin_16_GM000707.
- ADP + H+ + Isobutanoylphosphate → ATP + Isobutyric acid in the cytosol. SR3, no gene assigned.